One subsystem of AGORA2 Lactobacillus crispatus 125 2 CHN, a genome-scale metabolic model of Lactobacillus crispatus 125 2 CHN, version 2.01: 12 reactions and 17 genes.
Reactions are grouped by the subsystem they have in other AGORA2 strains.

1. Carbamoyl-Phosphate Synthase (Glutamine-Hydrolysing), EC 6.3.5.5
   2 ATP + L-glutamine + H2O + Bicarbonate -> 2 ADP + Carbamoyl phosphate + L-glutamate + 2 H+ + phosphate  (cytoplasm)
   Genes: 575595.3.350_4.peg or 575595.3.351_1.peg or 575595.3.655_1.peg or 575595.3.656_4.peg

2. aspartate carbamoyltransferase, EC 2.1.3.2
   L-aspartate + Carbamoyl phosphate -> N-Carbamoyl-L-aspartate + H+ + phosphate  (cytoplasm)
   Genes: 575595.3.658_5.peg

3. Dihydroorotase, EC 3.5.2.3
   (S)-dihydroorotate + H2O <-> N-Carbamoyl-L-aspartate + H+  (cytoplasm)
   Genes: 575595.3.657_6.peg

4. CTP Synthase (Glutamine), EC 6.3.4.2
   ATP + L-glutamine + H2O + UTP -> ADP + CTP + L-glutamate + 2 H+ + phosphate  (cytoplasm)
   Genes: 575595.3.1593_19.peg

5. Fumarate dependent DHORD, EC 1.3.98.1
   (S)-dihydroorotate + Fumarate -> Orotate + Succinate  (cytoplasm)
   Genes: 575595.3.660_9.peg

6. Orotidine-5-phosphate pyrophosphate phosphoribosyltransferase, EC 2.4.2.10
   Orotate + 5-Phospho-alpha-D-ribose 1-diphosphate -> Orotidine 5-phosphate + Diphosphate  (cytoplasm)
   Genes: 575595.3.662_13.peg

7. Orotidine-5-Phosphate Decarboxylase, EC 4.1.1.23
   H+ + Orotidine 5-phosphate -> CO2 + UMP  (cytoplasm)
   Genes: 575595.3.661_14.peg

8. (S)-Dihydroorotateoxygen oxidoreductase, EC 1.3.3.1
   (S)-dihydroorotate + O2 -> Hydrogen peroxide + Orotate  (cytoplasm)
   Genes: 575595.3.peg.660

9. Uridine Kinase (ATP:Uridine), EC 2.7.1.213, 2.7.1.48
   ATP + Uridine -> ADP + H+ + UMP  (cytoplasm)
   Genes: 575595.3.peg.1982

10. uridine kinase (GTP:Uridine), EC 2.7.1.48
   GTP + Uridine -> GDP + H+ + UMP  (cytoplasm)
   Genes: 575595.3.peg.1982

11. uridine kinase (ITP:Uridine), EC 2.7.1.48
   ITP(3-) + Uridine -> H+ + IDP(3-) + UMP  (cytoplasm)
   Genes: 575595.3.peg.1982

12. yUMP synthetase, EC 4.2.1.70
   alpha-D-Ribose 5-phosphate + uracil <-> H2O + Pseudouridine 5-phosphate  (cytoplasm)
   Genes: (575595.3.peg.1688 and 575595.3.peg.488) or (575595.3.peg.195 and 575595.3.peg.349 and 575595.3.peg.924)

Genes: 575595.3.658_5.peg, 575595.3.350_4.peg, 575595.3.351_1.peg, 575595.3.655_1.peg, 575595.3.656_4.peg, 575595.3.1593_19.peg, 575595.3.660_9.peg, 575595.3.peg.660, 575595.3.657_6.peg, 575595.3.661_14.peg, 575595.3.662_13.peg, 575595.3.peg.1982, 575595.3.peg.1688, 575595.3.peg.488, 575595.3.peg.195, 575595.3.peg.349, 575595.3.peg.924

Subsystem: Pyrimidine synthesis